Cardiolipin Biosynthesis CL(a-13:0/i-12:0/i-13:0/a-13:0) (SMP0045383, PW046289)

Organism: Homo sapiens
Category: Disease

Description
Cardiolipin (CL) is an important component of the inner mitochondrial membrane where it constitutes about 20% of the total lipid composition. It is essential for the optimal function of numerous enzymes that are involved in mitochondrial energy metabolism. (Wikipedia) Cardiolipin biosynthesis occurs mainly in the mitochondria, but there also exists an alternative synthesis route for CDP-diacylglycerol that takes place in the endoplasmic reticulum. This second route may supplement this pathway. All membrane-localized enzymes are coloured dark green in the image. First, dihydroxyacetone phosphate (or glycerone phosphate) from glycolysis is used by the cytosolic enzyme glycerol-3-phosphate dehydrogenase [NAD(+)] to synthesize sn-glycerol 3-phosphate. Second, the mitochondrial outer membrane enzyme glycerol-3-phosphate acyltransferase esterifies an acyl-group to the sn-1 position of sn-glycerol 3-phosphate to form 1-acyl-sn-glycerol 3-phosphate (lysophosphatidic acid or LPA). Third, the enzyme 1-acyl-sn-glycerol-3-phosphate acyltransferase converts LPA into phosphatidic acid (PA or 1,2-diacyl-sn-glycerol 3-phosphate) by esterifying an acyl-group to the sn-2 position of the glycerol backbone. PA is then transferred to the inner mitochondrial membrane to continue cardiolipin synthesis. Fourth, magnesium-dependent phosphatidate cytidylyltransferase catalyzes the conversion of PA into CDP-diacylglycerol. Fifth, CDP-diacylglycerol--glycerol-3-phosphate 3-phosphatidyltransferase synthesizes phosphatidylglycerophosphate (PGP). Sixth, phosphatidylglycerophosphatase and protein-tyrosine phosphatase dephosphorylates PGP to form phosphatidylglycerol (PG). Last, cardiolipin synthase catalyzes the synthesis of cardiolipin by transferring a phosphatidyl group from a second CDP-diacylglycerol to PG. It requires a divalent metal cation cofactor. Newly synthesized cardiolipins undergo remodeling, a process carried out by the enzyme tafazzin. A mutated tafazzin gene disrupts this post-synthetic remodeling and causes Barth syndrome (BTHS), an X-linked human disease (PMID: 16973164). BTHS patients seem to lack acyl specificity and consequently, many potential cardiolipin species can exist (PMID: 16226238).

Reactions
1. NADH + Dihydroxyacetone phosphate + Hydrogen Ion => NAD + Glycerol 3-phosphate; catalyst: Glycerol-3-phosphate dehydrogenase [NAD(+)], cytoplasmic (GPD1)
2. Anteisotridecanoyl-CoA + Glycerol 3-phosphate => Coenzyme A + LPA(a-13:0/0:0); catalyst: Glycerol-3-phosphate acyltransferase 1, mitochondrial (GPAM)
3. Isododecanoyl-CoA + LPA(a-13:0/0:0) => Coenzyme A + PA(a-13:0/i-12:0); catalyst: 1-acyl-sn-glycerol-3-phosphate acyltransferase epsilon (AGPAT5)
4. PA(a-13:0/i-12:0) + Cytidine triphosphate => CDP-DG(a-13:0/i-12:0) + Pyrophosphate; catalyst: Phosphatidate cytidylyltransferase 2 (CDS2); EC 2.7.7.41
5. CDP-DG(a-13:0/i-12:0) + Glycerol 3-phosphate => Cytidine monophosphate + PGP(a-13:0/i-12:0); catalyst: CDP-diacylglycerol--glycerol-3-phosphate 3-phosphatidyltransferase, mitochondrial (PGS1); EC 2.7.8.5
6. Water + PGP(a-13:0/i-12:0) => PG(a-13:0/i-12:0) + Phosphate; catalyst: Phosphatidylglycerophosphatase and protein-tyrosine phosphatase 1 (PTPMT1)
7. CDP-DG(i-13:0/a-13:0) + PG(a-13:0/i-12:0) => CL(a-13:0/i-12:0/i-13:0/a-13:0) + Cytidine monophosphate; catalyst: Cardiolipin synthase (CRLS1)

Linked pathways
Glycolysis via Dihydroxyacetone phosphate

Proteins
Phosphatidate cytidylyltransferase 2 (CDS2, O95674); Cardiolipin synthase (CRLS1, Q9UJA2); CDP-diacylglycerol--glycerol-3-phosphate 3-phosphatidyltransferase, mitochondrial (PGS1, Q32NB8); Glycerol-3-phosphate acyltransferase 1, mitochondrial (GPAM, Q9HCL2); Glycerol-3-phosphate dehydrogenase [NAD(+)], cytoplasmic (GPD1, P21695); Phosphatidylglycerophosphatase and protein-tyrosine phosphatase 1 (PTPMT1, Q8WUK0); 1-acyl-sn-glycerol-3-phosphate acyltransferase epsilon (AGPAT5, Q9NUQ2)

Metabolites
Anteisotridecanoyl-CoA; CDP-DG(a-13:0/i-12:0); CDP-DG(i-13:0/a-13:0); CL(a-13:0/i-12:0/i-13:0/a-13:0); Coenzyme A; Cytidine monophosphate; Cytidine triphosphate; Dihydroxyacetone phosphate; Glycerol 3-phosphate; Hydrogen Ion; Isododecanoyl-CoA; LPA(a-13:0/0:0); NAD; NADH; PA(a-13:0/i-12:0); PG(a-13:0/i-12:0); PGP(a-13:0/i-12:0); Phosphate; Pyrophosphate; Water

References
PMID 16678169, PMID 21173190, PMID 22409430, PMID 18238778, PMID 16460752, PMID 24549054, PMID 7772607, PMID 14702039, PMID 17974005